One subsystem of AGORA2 Sarcina nov ERR2221152, a genome-scale metabolic model of Sarcina nov ERR2221152, version 2.01: 4 reactions and 6 genes.

1. GTP diphosphokinase, EC 2.7.6.5
   ATP + GTP -> AMP + Guanosine 3-diphosphate 5-triphosphate + proton  (cytosol)
   Genes: ERR2221152.contigs.RAST.CDS.2868 or (ERR2221152.contigs.RAST.CDS.2084 or ERR2221152.contigs.RAST.CDS.542 or ERR2221152.contigs.RAST.CDS.930)
   MetaNetX MNXR69192

2. 5-Nucleotidase (dTMP), EC 3.1.3.35, 3.1.3.5, 3.1.3.89
   Water + NMN -> hydrogenphosphate + N-Ribosylnicotinamide  (cytosol)
   Genes: ERR2221152.contigs.RAST.CDS.1029
   MetaNetX MNXR15016

3. Riboflavin Kinase, EC 2.7.1.26
   ATP + Riboflavin -> ADP + FMN + proton  (cytosol)
   Genes: ERR2221152.contigs.RAST.CDS.3461 and ERR2221152.contigs.RAST.CDS.3461
   KEGG R00549; MetaNetX MNXR103429

4. FMN Adenylyltransferase, EC 2.7.7.2
   ATP + FMN + proton -> Flavin adenine dinucleotide oxidized + Diphosphate  (cytosol)
   Genes: ERR2221152.contigs.RAST.CDS.3461 and ERR2221152.contigs.RAST.CDS.3461
   Rhea 17240; KEGG R00161; MetaNetX MNXR95501

Genes: ERR2221152.contigs.RAST.CDS.3461, ERR2221152.contigs.RAST.CDS.2868, ERR2221152.contigs.RAST.CDS.2084, ERR2221152.contigs.RAST.CDS.542, ERR2221152.contigs.RAST.CDS.930, ERR2221152.contigs.RAST.CDS.1029

Subsystem: Vitamin B2 metabolism